A KEGG organism pathway
Organism: Chromohalobacter israelensis (Prokaryotes > Bacteria > other Gammaproteobacteria > Chromohalobacter)
Genes are placed on KEGG's reference pathway by orthology. The organism may not use every step.

Reaction sequence 1:
Step 1: Pyruvate => (S)-2-Acetolactate. (S)-2-Acetolactate + CO2 <=> 2 Pyruvate (R00226, EC 2.2.1.6). Catalysed by acetolactate synthase I/II/III large subunit: Csal_0143, Csal_0501, Csal_0538, Csal_2840; acetolactate synthase I/III small subunit: Csal_0502.
Step 2: (S)-2-Acetolactate <=> 3-Hydroxy-3-methyl-2-oxobutanoic acid (R05071, EC 1.1.1.86). Catalysed by ketol-acid reductoisomerase: Csal_0504.
Step 3: 3-Hydroxy-3-methyl-2-oxobutanoic acid => (R)-2,3-Dihydroxy-3-methylbutanoate. (R)-2,3-Dihydroxy-3-methylbutanoate + NADP+ <=> 3-Hydroxy-3-methyl-2-oxobutanoic acid + NADPH + H+ (R04440, EC 1.1.1.86). Catalysed by ketol-acid reductoisomerase: Csal_0504.
Alternative to steps 2-3: (S)-2-Acetolactate => (R)-2,3-Dihydroxy-3-methylbutanoate. (R)-2,3-Dihydroxy-3-methylbutanoate + NADP+ <=> (S)-2-Acetolactate + NADPH + H+ (R04439, EC 1.1.1.86). Catalysed by ketol-acid reductoisomerase: Csal_0504.
Step 4: (R)-2,3-Dihydroxy-3-methylbutanoate => 3-Methyl-2-oxobutanoic acid. (R)-2,3-Dihydroxy-3-methylbutanoate <=> 3-Methyl-2-oxobutanoic acid + H2O (R04441, EC 4.2.1.9). Catalysed by dihydroxy-acid dehydratase: Csal_2664.
Step 5: 3-Methyl-2-oxobutanoic acid <=> L-Valine. L-Valine + 2-Oxoglutarate <=> 3-Methyl-2-oxobutanoic acid + L-Glutamate (R01214, EC 2.6.1.42). Catalysed by branched-chain amino acid aminotransferase: Csal_2919.
Step 6: New starting compound: 2-Oxobutanoate => (S)-2-Aceto-2-hydroxybutanoate. Pyruvate + 2-Oxobutanoate <=> (S)-2-Aceto-2-hydroxybutanoate + CO2 (R08648, EC 2.2.1.6). Catalysed by acetolactate synthase I/II/III large subunit: Csal_0143, Csal_0501, Csal_0538, Csal_2840; acetolactate synthase I/III small subunit: Csal_0502.
Step 7: (S)-2-Aceto-2-hydroxybutanoate <=> (R)-3-Hydroxy-3-methyl-2-oxopentanoate (R05069, EC 1.1.1.86). Catalysed by ketol-acid reductoisomerase: Csal_0504.
Step 8: (R)-3-Hydroxy-3-methyl-2-oxopentanoate => (R)-2,3-Dihydroxy-3-methylpentanoate. (R)-2,3-Dihydroxy-3-methylpentanoate + NADP+ <=> (R)-3-Hydroxy-3-methyl-2-oxopentanoate + NADPH + H+ (R05068, EC 1.1.1.86). Catalysed by ketol-acid reductoisomerase: Csal_0504.
Step 9: (R)-2,3-Dihydroxy-3-methylpentanoate => (S)-3-Methyl-2-oxopentanoic acid. (R)-2,3-Dihydroxy-3-methylpentanoate <=> (S)-3-Methyl-2-oxopentanoic acid + H2O (R05070, EC 4.2.1.9). Catalysed by dihydroxy-acid dehydratase: Csal_2664.
Step 10: (S)-3-Methyl-2-oxopentanoic acid <=> L-Isoleucine. L-Isoleucine + 2-Oxoglutarate <=> (S)-3-Methyl-2-oxopentanoic acid + L-Glutamate (R02199, EC 2.6.1.42). Catalysed by branched-chain amino acid aminotransferase: Csal_2919.

Reaction sequence 2:
Step 1: Oxaloacetate + Acetyl-CoA => Citrate. Citrate + CoA <=> Acetyl-CoA + H2O + Oxaloacetate (R00351, EC 2.3.3.1, 2.3.3.5). Catalysed by citrate synthase: Csal_1212; 2-methylcitrate synthase: Csal_2420.
Step 2: Citrate => Isocitrate. Citrate <=> cis-Aconitate + H2O (R01325, EC 4.2.1.3). Catalysed by aconitate hydratase 2 / 2-methylisocitrate dehydratase: Csal_2058; aconitate hydratase A / 2-methylisocitrate dehydratase: Csal_2962. Then: Isocitrate <=> cis-Aconitate + H2O (R01900, EC 4.2.1.3). Catalysed by aconitate hydratase 2 / 2-methylisocitrate dehydratase: Csal_2058; aconitate hydratase A / 2-methylisocitrate dehydratase: Csal_2962. Alternatively: Citrate <=> Isocitrate (R01324, EC 4.2.1.3). Catalysed by aconitate hydratase 2 / 2-methylisocitrate dehydratase: Csal_2058; aconitate hydratase A / 2-methylisocitrate dehydratase: Csal_2962.
Step 3: Isocitrate => 2-Oxoglutarate. Isocitrate + NADP+ <=> Oxalosuccinate + NADPH + H+ (R01899, EC 1.1.1.42). Catalysed by isocitrate dehydrogenase: Csal_0525. Then: Oxalosuccinate <=> 2-Oxoglutarate + CO2 (R00268, EC 1.1.1.42). Catalysed by isocitrate dehydrogenase: Csal_0525. Alternatively: Isocitrate + NADP+ <=> 2-Oxoglutarate + CO2 + NADPH + H+ (R00267, EC 1.1.1.42). Catalysed by isocitrate dehydrogenase: Csal_0525. Alternatively: Isocitrate + NAD+ <=> 2-Oxoglutarate + CO2 + NADH + H+ (R00709, EC 1.1.1.41). Catalysed by isocitrate dehydrogenase (NAD+): Csal_1434.

Reaction sequence 3:
Step 1: L-Glutamate => N-Acetyl-L-glutamate. Acetyl-CoA + L-Glutamate <=> CoA + N-Acetyl-L-glutamate (R00259, EC 2.3.1.1). Catalysed by glutamate N-acetyltransferase / amino-acid N-acetyltransferase: Csal_2180; amino-acid N-acetyltransferase: Csal_0713.
Step 2: N-Acetyl-L-glutamate => N-Acetyl-L-glutamate 5-phosphate. ATP + N-Acetyl-L-glutamate <=> ADP + N-Acetyl-L-glutamate 5-phosphate (R02649, EC 2.7.2.8). Catalysed by acetylglutamate kinase: Csal_2984.
Step 3: N-Acetyl-L-glutamate 5-phosphate => N-Acetyl-L-glutamate 5-semialdehyde. N-Acetyl-L-glutamate 5-semialdehyde + Orthophosphate + NADP+ <=> N-Acetyl-L-glutamate 5-phosphate + NADPH + H+ (R03443, EC 1.2.1.38). Catalysed by N-acetyl-gamma-glutamyl-phosphate reductase: Csal_2714.
Step 4: N-Acetyl-L-glutamate 5-semialdehyde => N-Acetylornithine. N-Acetylornithine + 2-Oxoglutarate <=> N-Acetyl-L-glutamate 5-semialdehyde + L-Glutamate (R02283, EC 2.6.1.11). Catalysed by acetylornithine/N-succinyldiaminopimelate aminotransferase: Csal_2808.
Step 5: N-Acetylornithine => L-Ornithine. N-Acetylornithine + H2O <=> Acetate + L-Ornithine (R00669, EC 3.5.1.16). Catalysed by acetylornithine deacetylase: Csal_0030, Csal_1147, Csal_2386. Alternatively: N-Acetylornithine + L-Glutamate <=> L-Ornithine + N-Acetyl-L-glutamate (R02282, EC 2.3.1.35). Catalysed by glutamate N-acetyltransferase / amino-acid N-acetyltransferase: Csal_2180.

Reaction sequence 4:
Step 1: 3-Methyl-2-oxobutanoic acid + Acetyl-CoA => alpha-Isopropylmalate. alpha-Isopropylmalate + CoA <=> Acetyl-CoA + 3-Methyl-2-oxobutanoic acid + H2O (R01213, EC 2.3.3.13). Catalysed by 2-isopropylmalate synthase: Csal_2515, Csal_2535.
Step 2: alpha-Isopropylmalate => (2R,3S)-3-Isopropylmalate. alpha-Isopropylmalate <=> 2-Isopropylmaleate + H2O (R03968, EC 4.2.1.33). Catalysed by 3-isopropylmalate/(R)-2-methylmalate dehydratase large subunit: Csal_2453; 3-isopropylmalate/(R)-2-methylmalate dehydratase small subunit: Csal_2452. Then: (2R,3S)-3-Isopropylmalate <=> 2-Isopropylmaleate + H2O (R04001, EC 4.2.1.33). Catalysed by 3-isopropylmalate/(R)-2-methylmalate dehydratase large subunit: Csal_2453; 3-isopropylmalate/(R)-2-methylmalate dehydratase small subunit: Csal_2452.
Step 3: (2R,3S)-3-Isopropylmalate => 4-Methyl-2-oxopentanoate. (2R,3S)-3-Isopropylmalate + NAD+ <=> (2S)-2-Isopropyl-3-oxosuccinate + NADH + H+ (R04426, EC 1.1.1.85). Catalysed by 3-isopropylmalate dehydrogenase: Csal_2451. Then: 4-Methyl-2-oxopentanoate + CO2 <=> (2S)-2-Isopropyl-3-oxosuccinate (R01652). Non-enzymatic.

Reaction sequence 5:
Step 1: L-Aspartate => 4-Phospho-L-aspartate. ATP + L-Aspartate <=> ADP + 4-Phospho-L-aspartate (R00480, EC 2.7.2.4). Catalysed by aspartate kinase: Csal_0626.
Step 2: 4-Phospho-L-aspartate => L-Aspartate 4-semialdehyde. L-Aspartate 4-semialdehyde + Orthophosphate + NADP+ <=> 4-Phospho-L-aspartate + NADPH + H+ (R02291, EC 1.2.1.11). Catalysed by aspartate-semialdehyde dehydrogenase: Csal_2450.
Step 3: L-Aspartate 4-semialdehyde => L-2,4-Diaminobutanoate. L-Glutamate + L-Aspartate 4-semialdehyde <=> 2-Oxoglutarate + L-2,4-Diaminobutanoate (R06977, EC 2.6.1.76). Catalysed by diaminobutyrate-2-oxoglutarate transaminase: Csal_1877.
Step 4: L-2,4-Diaminobutanoate => N(gamma)-Acetyldiaminobutyrate. L-2,4-Diaminobutanoate + Acetyl-CoA <=> N(gamma)-Acetyldiaminobutyrate + CoA (R06978, EC 2.3.1.178). Catalysed by L-2,4-diaminobutyric acid acetyltransferase: Csal_1876.
Step 5: N(gamma)-Acetyldiaminobutyrate => Ectoine. N(gamma)-Acetyldiaminobutyrate <=> H2O + Ectoine (R06979, EC 4.2.1.108). Catalysed by L-ectoine synthase: Csal_1878.

Reaction sequence 6 (genes listed for only part of it):
Step 1: Pyruvate => (R)-2-Methylmalate. Reaction R07399. No gene is listed for this step.
Step 2: (R)-2-Methylmalate => 2-Methylmaleate. (R)-2-Methylmalate <=> 2-Methylmaleate + H2O (R03896, EC 4.2.1.35). Catalysed by 3-isopropylmalate/(R)-2-methylmalate dehydratase large subunit: Csal_2453; 3-isopropylmalate/(R)-2-methylmalate dehydratase small subunit: Csal_2452.
Step 3: 2-Methylmaleate => D-erythro-3-Methylmalate. 2-Methylmaleate + H2O <=> D-erythro-3-Methylmalate (R03898, EC 4.2.1.35). Catalysed by 3-isopropylmalate/(R)-2-methylmalate dehydratase large subunit: Csal_2453; 3-isopropylmalate/(R)-2-methylmalate dehydratase small subunit: Csal_2452.
Step 4: D-erythro-3-Methylmalate => 2-Oxobutanoate. 2-Oxobutanoate + CO2 + NADH + H+ <=> D-erythro-3-Methylmalate + NAD+ (R00994, EC 1.1.1.85). Catalysed by 3-isopropylmalate dehydrogenase: Csal_2451.

Further reactions:
2-Oxoglutarate <=> L-Glutamate. L-Alanine + 2-Oxoglutarate <=> Pyruvate + L-Glutamate (R00258, EC 2.6.1.2). Catalysed by alanine-synthesizing transaminase: Csal_1348.
Links 2-Oxoglutarate + L-Phenylalanine and L-Glutamate + Phenylpyruvate. L-Phenylalanine + 2-Oxoglutarate <=> Phenylpyruvate + L-Glutamate (R00694, EC 2.6.1.1). Catalysed by aspartate aminotransferase: Csal_1034; aspartate aminotransferase: Csal_1320.
Links 2-Oxoglutarate + L-Tyrosine and L-Glutamate + 3-(4-Hydroxyphenyl)pyruvate. L-Tyrosine + 2-Oxoglutarate <=> 3-(4-Hydroxyphenyl)pyruvate + L-Glutamate (R00734, EC 2.6.1.1). Catalysed by aspartate aminotransferase: Csal_1034; aspartate aminotransferase: Csal_1320.
2-Oxoglutarate => Succinyl-CoA. 2-Oxoglutarate + CoA + NAD+ <=> Succinyl-CoA + CO2 + NADH + H+ (R08549, EC 1.2.1.105). Catalysed by 2-oxoglutarate dehydrogenase E1 component: Csal_1217; dihydrolipoyl dehydrogenase: Csal_1219, Csal_1254; 2-oxoglutarate dehydrogenase E2 component (dihydrolipoamide succinyltransferase): Csal_1218.
2-Oxoadipate => Glutaryl-CoA. 2-Oxoadipate + CoA + NAD+ <=> Glutaryl-CoA + CO2 + NADH + H+ (R01933, EC 1.2.1.-). Catalysed by dihydrolipoyl dehydrogenase: Csal_1219, Csal_1254; 2-oxoglutarate dehydrogenase E2 component (dihydrolipoamide succinyltransferase): Csal_1218.
Pyruvate => Acetyl-CoA. Pyruvate + CoA + NAD+ <=> Acetyl-CoA + CO2 + NADH + H+ (R00209, EC 1.2.1.104). Catalysed by pyruvate dehydrogenase E1 component: Csal_0855; dihydrolipoyl dehydrogenase: Csal_1219, Csal_1254; pyruvate dehydrogenase E2 component (dihydrolipoyllysine-residue acetyltransferase): Csal_0856.
3-Methyl-2-oxobutanoic acid => 2-Methylpropanoyl-CoA. 3-Methyl-2-oxobutanoic acid + CoA + NAD+ <=> 2-Methylpropanoyl-CoA + CO2 + NADH + H+ (R01210, EC 1.2.1.25). Catalysed by dihydrolipoyl dehydrogenase: Csal_1219, Csal_1254.
2-Oxobutanoate <=> (S)-2-Aminobutanoate. (S)-2-Aminobutanoate + 2-Oxoglutarate <=> 2-Oxobutanoate + L-Glutamate (R10991, EC 2.6.1.42). Catalysed by branched-chain amino acid aminotransferase: Csal_2919.
(S)-3-Methyl-2-oxopentanoic acid => (S)-2-Methylbutanoyl-CoA. (S)-3-Methyl-2-oxopentanoic acid + CoA + NAD+ <=> (S)-2-Methylbutanoyl-CoA + CO2 + NADH + H+ (R03171, EC 1.2.1.25). Catalysed by dihydrolipoyl dehydrogenase: Csal_1219, Csal_1254.
Oxaloacetate <=> L-Aspartate. L-Aspartate + 2-Oxoglutarate <=> Oxaloacetate + L-Glutamate (R00355, EC 2.6.1.1). Catalysed by aspartate aminotransferase: Csal_1034; aspartate aminotransferase: Csal_1320.
alpha-Isopropylmalate => (2R,3S)-3-Isopropylmalate. (2R,3S)-3-Isopropylmalate <=> alpha-Isopropylmalate (R10170, EC 4.2.1.33). Catalysed by 3-isopropylmalate/(R)-2-methylmalate dehydratase large subunit: Csal_2453; 3-isopropylmalate/(R)-2-methylmalate dehydratase small subunit: Csal_2452.
(2R,3S)-3-Isopropylmalate => 4-Methyl-2-oxopentanoate. (2R,3S)-3-Isopropylmalate + NAD+ <=> 4-Methyl-2-oxopentanoate + CO2 + NADH + H+ (R10052, EC 1.1.1.85). Catalysed by 3-isopropylmalate dehydrogenase: Csal_2451.
4-Methyl-2-oxopentanoate <=> L-Leucine. L-Leucine + 2-Oxoglutarate <=> 4-Methyl-2-oxopentanoate + L-Glutamate (R01090, EC 2.6.1.42). Catalysed by branched-chain amino acid aminotransferase: Csal_2919.
4-Methyl-2-oxopentanoate => 3-Methylbutanoyl-CoA. 4-Methyl-2-oxopentanoate + CoA + NAD+ <=> 3-Methylbutanoyl-CoA + CO2 + NADH + H+ (R01651, EC 1.2.1.25). Catalysed by dihydrolipoyl dehydrogenase: Csal_1219, Csal_1254.
2-(2'-Methylthio)ethylmalic acid <=> 3-(2'-Methylthio)ethylmalic acid (R08620, EC 4.2.1.170). Catalysed by 3-isopropylmalate/(R)-2-methylmalate dehydratase large subunit: Csal_2453.
Links 2-Oxo-5-methylthiopentanoic acid and Homomethionine. 2-Oxo-5-methylthiopentanoic acid + L-Amino acid <=> Homomethionine + 2-Oxo acid (R08622, EC 2.6.1.-). Catalysed by branched-chain amino acid aminotransferase: Csal_2919.
2-(3'-Methylthio)propylmalic acid <=> 3-(3'-Methylthio)propylmalic acid (R08624, EC 4.2.1.170). Catalysed by 3-isopropylmalate/(R)-2-methylmalate dehydratase large subunit: Csal_2453.
Links 2-Oxo-6-methylthiohexanoic acid and Dihomomethionine. 2-Oxo-6-methylthiohexanoic acid + L-Amino acid <=> Dihomomethionine + 2-Oxo acid (R08626, EC 2.6.1.-). Catalysed by branched-chain amino acid aminotransferase: Csal_2919.
2-(4'-Methylthio)butylmalic acid <=> 3-(4'-Methylthio)butylmalic acid (R08628, EC 4.2.1.170). Catalysed by 3-isopropylmalate/(R)-2-methylmalate dehydratase large subunit: Csal_2453.
2-(5'-Methylthio)pentylmalic acid <=> 3-(5'-Methylthio)pentylmalic acid (R08634, EC 4.2.1.170). Catalysed by 3-isopropylmalate/(R)-2-methylmalate dehydratase large subunit: Csal_2453.
2-(6'-Methylthio)hexylmalic acid <=> 3-(6'-Methylthio)hexylmalic acid (R08641, EC 4.2.1.170). Catalysed by 3-isopropylmalate/(R)-2-methylmalate dehydratase large subunit: Csal_2453.
2-(7'-Methylthio)heptylmalic acid <=> 3-(7'-Methylthio)heptylmalic acid (R08645, EC 4.2.1.170). Catalysed by 3-isopropylmalate/(R)-2-methylmalate dehydratase large subunit: Csal_2453.

This pathway is 2-Oxocarboxylic acid metabolism - Chromohalobacter israelensis.
KEGG pathway csa01210
Class: Pathway map

2-Oxocarboxylic acids, also called 2-oxo acids and alpha-keto acids, are the most elementary set of metabolites that includes pyruvate (2-oxopropanoate), 2-oxobutanoate, oxaloacetate (2-oxosuccinate) and 2-oxoglutarate. This diagram illustrates the architecture of chain extension and modification reaction modules for 2-oxocarboxylic acids. The chain extension module RM001 is a tricarboxylic pathway where acetyl-CoA derived carbon is used to extend the chain length by one. The chain modification modules RM002 (including RM032) and RM033, together with a reductive amination step (RC00006 or RC00036), generate basic and branched-chain amino acids, respectively. The modification module RM030 is used in the biosynthesis of glucosinolates, a class of plant secondary metabolites, for conversion to oxime followed by addition of thio-glucose moiety. Furthermore, the chain extension from 2-oxoadipate to 2-oxosuberate is followed by coenzyme B biosynthesis in methonogenic archaea.

Modules complete in this genome:
Valine/isoleucine biosynthesis, pyruvate => valine / 2-oxobutanoate => isoleucine (M00019)
Ornithine biosynthesis, glutamate => ornithine (M00028)
Ectoine biosynthesis, aspartate => ectoine (M00033)
Citrate cycle, first carbon oxidation, oxaloacetate => 2-oxoglutarate (M00010)
Citrate cycle, second carbon oxidation, 2-oxoglutarate => oxaloacetate (M00011)
Leucine biosynthesis, 2-oxoisovalerate => 2-oxoisocaproate (M00432)
Pyruvate oxidation, pyruvate => acetyl-CoA (M00307)
